One subsystem of JX_bin_10_pep (JianfengLiu1/Biohydrogen_GEMs_iMeta), a genome-scale metabolic model of an organism or community that the file does not name: 3 reactions and 1 gene.
The model file names no subsystems; reactions are grouped by the subsystem or pathway that their identifiers have in BiGG, VMH, KEGG or MetaCyc, so a group may be only a fragment of its pathway.

1. Fatty acid  CoA ligase  hexadecanoate, EC 6.2.1.3
   ATP + CoA + Hexadecanoate (n-C16:0) -> AMP + Palmitoyl-CoA (n-C16:0CoA) + Diphosphate  (cytosol)
   Genes: JX_bin_10_GM000251

2. Fatty acid  CoA ligase  hexadecenoate
   ATP + CoA + Hexadecenoate (n-C16:1) -> AMP + Hexadecenoyl-CoA (n-C16:1CoA) + Diphosphate  (cytosol)
   Genes: JX_bin_10_GM000251

3. Fatty acid  CoA ligase  octadecenoate
   ATP + CoA + Octadecenoate (n-C18:1) -> AMP + Octadecenoyl-CoA (n-C18:1CoA) + Diphosphate  (cytosol)
   Genes: JX_bin_10_GM000251

Subsystem: Fatty acid activation